DNA replication - Streptococcus pneumoniae TCH8431/19A (serotype 19A)
KEGG pathway snc03030
Organism: Streptococcus pneumoniae TCH8431/19A (serotype 19A) (Prokaryotes > Bacteria > Bacilli > Streptococcus)
Projected from a reference pathway through KEGG orthologs, so not all of it need apply to this organism.
Only part of this genome's gene assignments is listed here.
Class: Genetic Information Processing > Replication and repair

## Genes
* ligA (HMPREF0837_11364): DNA ligase (NAD+) [K01972; EC 6.5.1.2]
* dnaB (HMPREF0837_10216): replicative DNA helicase [K02314; EC 5.6.2.3]
* dnaG (HMPREF0837_11414): DNA primase [K02316; EC 2.7.7.101]
* polA (HMPREF0837_10319): DNA-directed DNA polymerase [K02335; EC 2.7.7.7]
* dnaE (HMPREF0837_11595): DNA polymerase III, alpha subunit [K02337; EC 2.7.7.7]
* dnaN (HMPREF0837_10256): DNA polymerase III, beta subunit [K02338; EC 2.7.7.7]
* holA (HMPREF0837_11047): DNA polymerase III, delta subunit [K02340; EC 2.7.7.7]
* holB (HMPREF0837_11550): DNA polymerase III, delta' subunit [K02341; EC 2.7.7.7]
* HMPREF0837_11495: DNA polymerase III, epsilon subunit [K02342; EC 2.7.7.7]
* dnaX (HMPREF0837_11627): DNA polymerase III, subunit gamma and tau [K02343; EC 2.7.7.7]
* rnhB (HMPREF0837_11339): ribonuclease HII [K03470; EC 3.1.26.4]
* rnhC (HMPREF0837_10695): ribonuclease HIII [K03471; EC 3.1.26.4]
* polC (HMPREF0837_10589): DNA polymerase III, alpha subunit, Gram-positive type [K03763; EC 2.7.7.7]
